A KEGG organism pathway
Organism: Klebsiella pneumoniae blaNDM-1 (Prokaryotes > Bacteria > Enterobacteria > Klebsiella)
Derived from the reference map by orthology, which does not show that the pathway is active here.

## Reaction sequence 1 (genes listed for only part of it)
(1) L-Glutamate => 4-Aminobutanoate. Reaction R00261. No gene is listed for this step.
(2) 4-Aminobutanoate <=> Succinate semialdehyde. 4-Aminobutanoate + 2-Oxoglutarate <=> Succinate semialdehyde + L-Glutamate (R01648, EC 2.6.1.19). Catalysed by 4-aminobutyrate aminotransferase: FH42_15460; 4-aminobutyrate aminotransferase / (S)-3-amino-2-methylpropionate transaminase / 5-aminovalerate transaminase: FH42_22130.
(3) Succinate semialdehyde => Succinate. Succinate semialdehyde + NAD+ + H2O <=> Succinate + NADH + H+ (R00713, EC 1.2.1.16, 1.2.1.24). Catalysed by succinate-semialdehyde dehydrogenase / glutarate-semialdehyde dehydrogenase: gabD (FH42_00915), FH42_20390, gabD (FH42_22135); succinate-semialdehyde dehydrogenase: FH42_04150. Alternatively: Succinate semialdehyde + NADP+ + H2O <=> Succinate + NADPH + H+ (R00714, EC 1.2.1.16, 1.2.1.79). Catalysed by succinate-semialdehyde dehydrogenase / glutarate-semialdehyde dehydrogenase: gabD, FH42_20390; succinate-semialdehyde dehydrogenase: FH42_04150.

## Further reactions
* Acetyl-CoA <=> Acetoacetyl-CoA. 2 Acetyl-CoA <=> CoA + Acetoacetyl-CoA (R00238, EC 2.3.1.9). Catalysed by acetyl-CoA C-acetyltransferase: FH42_04485, FH42_12310.
* Acetoacetate <=> (R)-3-Hydroxybutanoate. (R)-3-Hydroxybutanoate + NAD+ <=> Acetoacetate + NADH + H+ (R01361, EC 1.1.1.30). Catalysed by 3-hydroxybutyrate dehydrogenase: FH42_06380.
* Acetoacetate <=> Acetoacetyl-CoA. Succinyl-CoA + Acetoacetate <=> Succinate + Acetoacetyl-CoA (R00410, EC 2.8.3.5). Catalysed by 3-oxoacid CoA-transferase subunit A: FH42_06355; 3-oxoacid CoA-transferase subunit B: FH42_06360.
* Succinate <=> Fumarate. Quinone + Succinate <=> Hydroquinone + Fumarate (R02164, EC 1.3.5.1). Catalysed by succinate dehydrogenase flavoprotein subunit: sdhA (FH42_24705); succinate dehydrogenase iron-sulfur subunit: sdhB (FH42_24710); succinate dehydrogenase cytochrome b subunit: sdhC (FH42_24695); succinate dehydrogenase membrane anchor subunit: sdhD (FH42_24700); succinate dehydrogenase flavoprotein subunit: FH42_19135; succinate dehydrogenase iron-sulfur subunit: FH42_19130; succinate dehydrogenase subunit C: FH42_19125; succinate dehydrogenase subunit D: FH42_19120.
* (R)-Malate <=> Pyruvate. (R)-Malate + NAD+ <=> Pyruvate + CO2 + NADH + H+ (R00215, EC 1.1.1.83). Catalysed by tartrate dehydrogenase/decarboxylase / D-malate dehydrogenase: FH42_00930, FH42_02150.
* Pyruvate => Acetyl-CoA. Acetyl-CoA + Formate <=> CoA + Pyruvate (R00212, EC 2.3.1.54). Catalysed by formate C-acetyltransferase: FH42_00555, FH42_07535.
* Pyruvate => (S)-2-Acetolactate. (S)-2-Acetolactate + CO2 <=> 2 Pyruvate (R00226, EC 2.2.1.6). Catalysed by acetolactate synthase I/II/III large subunit: FH42_06395, FH42_11445, FH42_12770, FH42_16760, FH42_17695, FH42_21230; acetolactate synthase I/III small subunit: FH42_16755, ilvH (FH42_21235); acetolactate synthase II small subunit: ilvM (FH42_17700).
* (S)-2-Acetolactate => (R)-Acetoin. (S)-2-Acetolactate <=> (R)-Acetoin + CO2 (R02948, EC 4.1.1.5). Catalysed by acetolactate decarboxylase: FH42_06390.
* (R)-Acetoin <=> (R,R)-Butane-2,3-diol. (R,R)-Butane-2,3-diol + NAD+ <=> (R)-Acetoin + NADH + H+ (R02946, EC 1.1.1.4). Catalysed by meso-butanediol dehydrogenase / (S,S)-butanediol dehydrogenase / diacetyl reductase: FH42_06400, FH42_23990.
* Diacetyl => (R)-Acetoin. (R)-Acetoin + NAD+ <=> Diacetyl + NADH + H+ (R02855, EC 1.1.1.303). Catalysed by meso-butanediol dehydrogenase / (S,S)-butanediol dehydrogenase / diacetyl reductase: FH42_06400, FH42_23990.
* Diacetyl => (S)-Acetoin. Diacetyl + NADH + H+ <=> (S)-Acetoin + NAD+ (R09078, EC 1.1.1.304). Catalysed by meso-butanediol dehydrogenase / (S,S)-butanediol dehydrogenase / diacetyl reductase: FH42_06400, FH42_23990.
* (S)-Acetoin <=> (S,S)-Butane-2,3-diol. (S,S)-Butane-2,3-diol + NAD+ <=> (S)-Acetoin + NADH + H+ (R03707, EC 1.1.1.76). Catalysed by meso-butanediol dehydrogenase / (S,S)-butanediol dehydrogenase / diacetyl reductase: FH42_06400, FH42_23990.
* Pyruvate => Acetyl-CoA. 2 Reduced ferredoxin + Acetyl-CoA + CO2 + 2 H+ <=> 2 Oxidized ferredoxin + Pyruvate + CoA (R01196, EC 1.2.7.1). Catalysed by pyruvate-ferredoxin/flavodoxin oxidoreductase: FH42_03170.
* Butanal => Butanoyl-CoA. Butanal + CoA + NAD+ <=> Butanoyl-CoA + NADH + H+ (R01172, EC 1.2.1.10). Catalysed by acetaldehyde dehydrogenase / alcohol dehydrogenase: FH42_07115; acetaldehyde dehydrogenase: FH42_06685.
* Crotonoyl-CoA <=> (S)-3-Hydroxybutanoyl-CoA. (S)-3-Hydroxybutanoyl-CoA <=> Crotonoyl-CoA + H2O (R03026, EC 4.2.1.17). Catalysed by enoyl-CoA hydratase: FH42_03265; 3-hydroxyacyl-CoA dehydrogenase / enoyl-CoA hydratase / 3-hydroxybutyryl-CoA epimerase: fadJ (FH42_09730); 3-hydroxyacyl-CoA dehydrogenase / enoyl-CoA hydratase / 3-hydroxybutyryl-CoA epimerase / enoyl-CoA isomerase: fadB (FH42_18065).
* (S)-3-Hydroxybutanoyl-CoA <=> Acetoacetyl-CoA. (S)-3-Hydroxybutanoyl-CoA + NAD+ <=> Acetoacetyl-CoA + NADH + H+ (R01975, EC 1.1.1.35). Catalysed by 3-hydroxyacyl-CoA dehydrogenase / enoyl-CoA hydratase / 3-hydroxybutyryl-CoA epimerase: fadJ; 3-hydroxyacyl-CoA dehydrogenase / enoyl-CoA hydratase / 3-hydroxybutyryl-CoA epimerase / enoyl-CoA isomerase: fadB.
* (S)-3-Hydroxybutanoyl-CoA <=> Acetoacetyl-CoA. (S)-3-Hydroxybutanoyl-CoA + NADP+ <=> Acetoacetyl-CoA + NADPH + H+ (R01976, EC 1.1.1.157). Catalysed by 3-hydroxybutyryl-CoA dehydrogenase: FH42_03275, FH42_06370.
* (S)-3-Hydroxybutanoyl-CoA <=> (R)-3-Hydroxybutanoyl-CoA (R03276, EC 5.1.2.3). Catalysed by 3-hydroxyacyl-CoA dehydrogenase / enoyl-CoA hydratase / 3-hydroxybutyryl-CoA epimerase: fadJ; 3-hydroxyacyl-CoA dehydrogenase / enoyl-CoA hydratase / 3-hydroxybutyryl-CoA epimerase / enoyl-CoA isomerase: fadB.
* Glutaconyl-1-CoA => Crotonoyl-CoA. Glutaconyl-1-CoA <=> Crotonoyl-CoA + CO2 (R03028, EC 1.3.8.6, 7.2.4.5). Catalysed by carboxybiotin decarboxylase: FH42_14155, FH42_20960.
* meso-2,3-Butanediol <=> (R)-Acetoin. meso-2,3-Butanediol + NAD+ <=> (R)-Acetoin + NADH + H+ (R10505, EC 1.1.1.-). Catalysed by meso-butanediol dehydrogenase / (S,S)-butanediol dehydrogenase / diacetyl reductase: FH42_06400, FH42_23990.

## Compounds on the reference map, across all species
Pyruvate; Acetyl-CoA; L-Glutamate; 2-Oxoglutarate; Succinate; Succinyl-CoA; Fumarate; Methanol; Butanoyl-CoA; Acetoacetate; Acetone; Succinate semialdehyde; Butanoic acid; Acetoacetyl-CoA; 4-Aminobutanoate; (S)-3-Hydroxy-3-methylglutaryl-CoA; (R)-Malate; Diacetyl; (R)-Acetoin; Crotonoyl-CoA; 4-Hydroxybutanoic acid; (R)-3-Hydroxybutanoate; (S)-3-Hydroxybutanoyl-CoA; Maleic acid; Butanal; (S)-Acetoin; Propan-2-ol; Vinylacetyl-CoA; Glutaconyl-1-CoA; Butanoylphosphate; 2-Hydroxyglutarate; (R,R)-Butane-2,3-diol; (S,S)-Butane-2,3-diol; 2-Hydroxyglutaryl-CoA; (R)-3-Hydroxybutanoyl-CoA; (R)-3-((R)-3-Hydroxybutanoyloxy)butanoate; (S)-2-Acetolactate; 1-Butanol; Poly-beta-hydroxybutyrate; 3-Butynoate; 3-Butyn-1-al; 3-Butyn-1-ol; 4-Hydroxybutyryl-CoA; Methyl acetate; meso-2,3-Butanediol; Propane; Butane

This pathway is Butanoate metabolism - Klebsiella pneumoniae blaNDM-1.
KEGG pathway kpb00650
Class: Metabolism > Carbohydrate metabolism

## Related pathways
* Glycolysis / Gluconeogenesis; Citrate cycle (TCA cycle); Alanine, aspartate and glutamate metabolism; Arginine and proline metabolism; Pyruvate metabolism; Vitamin B6 metabolism
